One subsystem of AGORA2 Helicobacter pylori Rif2, a genome-scale metabolic model of Helicobacter pylori Rif2, version 2.01: 10 reactions and 1 gene.
Reactions are grouped by the subsystem they have in other AGORA2 strains.

1. Cobinamide adenyltransferase, EC 2.5.1.17
   ATP + Cobinamide + H+ <=> Adenosyl cobinamide + triphosphate(5-)  (cytoplasm)
   MetaNetX MNXR81868

2. Adenosyl cobinamide kinase, EC 2.7.1.156
   Adenosyl cobinamide + ATP => Adenosyl cobinamide phosphate + ADP + H+  (cytoplasm)
   MetaNetX MNXR81559

3. Adenosyl cobinamide phosphate guanyltransferase, EC 2.7.1.156
   Adenosyl cobinamide phosphate + GTP + H+ => Adenosine-GDP-cobinamide + Diphosphate  (cytoplasm)
   MetaNetX MNXR356

4. Adenosylcobalamin 5-phosphate synthase, EC 3.1.3.73
   Adenosine-GDP-cobinamide + N1-(alpha-D-ribosyl)-5,6-dimethylbenzimidazole => Adenosylcobalamin + GMP + H+  (cytoplasm)
   MetaNetX MNXR81563

5. Oxygen Independent coproporphyrinogen-III oxidase, EC 1.3.99.22
   2 S-Adenosyl-L-methionine + Coproporphyrinogen III => 2 CO2 + 2 5-Deoxyadenosine + 2 L-methionine + Protoporphyrinogen IX  (cytoplasm)
   Genes: C730_RS03415
   MetaNetX MNXR1273

6. protoporphyrinogen oxidase (anaerobic), EC 1.3.3.4
   3 Fumarate + Protoporphyrinogen IX => Protoporphyrin + 3 Succinate  (cytoplasm)
   MetaNetX MNXR69778

7. alpha-ribazole 5-phosphate phosphatase, EC 3.1.3.-
   N1-(5-Phospho-alpha-D-ribosyl)-5,6-dimethylbenzimidazole + H2O => phosphate + N1-(alpha-D-ribosyl)-5,6-dimethylbenzimidazole  (cytoplasm)
   MetaNetX MNXR4671

8. uroporphyrinogen methyltransferase, EC 2.1.1.107
   2 S-Adenosyl-L-methionine + Uroporphyrinogen III => 2 S-Adenosyl-L-homocysteine + dihydrosirohydrochlorin + H+  (cytoplasm)
   MetaNetX MNXR5286

9. sirohydrochlorin dehydrogenase (NAD), EC 1.3.1.76, 2.1.1.107
   dihydrosirohydrochlorin + NAD+ => H+ + NADH + sirohydrochlorin  (cytoplasm)
   MetaNetX MNXR69898

10. sirohydrochlorin ferrochelatase, EC 2.1.1.107, 1.3.1.76, 4.99.1.4
   Fe2+ + sirohydrochlorin => 3 H+ + Siroheme  (cytoplasm)
   MetaNetX MNXR69900

Subsystem: Vitamin B12 metabolism